One subsystem of iPau21_Payne2021 (morganskim2/GEMCM_2026), a genome-scale metabolic model of Pseudomonas aeruginosa UCBPP-PA14: 4 reactions and 5 genes.

reaction | equation | compartment | EC | gene rule | PMID
Itaconyl-CoA synthetase | CoA + GTP + Itaconate <-> Phosphate + GDP + Itaconyl-CoA | default | 6.2.1.4 | sucC [PA14_43950] and sucD [PA14_43940] | -
Itaconyl-CoA hydratase | L-Citramalyl-CoA <-> H2O + Itaconyl-CoA | default | 4.2.1.56 | PA14_52910 | -
Succinyl-CoA:itaconate-CoA transferase | Succinyl-CoA + Itaconate <-> Succinate + Itaconyl-CoA | default | 2.8.3.20, 2.8.3.7 | PA14_52870 | -
Citramalyl-CoA lyase | L-Citramalyl-CoA <-> Pyruvate + Acetyl-CoA | default | 4.1.3.24, 4.1.3.25 | PA14_52850 | -

Subsystem: Carbon Metabolism